AGORA2 Rhodococcus rhodochrous ATCC 17895: Naphthalene degradation
Organism: Rhodococcus rhodochrous ATCC 17895
3 reactions and 2 genes.

reaction | equation | compartment | EC | gene rule | PMID
salicylate,NADH:oxygen oxidoreductase | 4-Hydroxymethylsalicylate + 2 H+ + NADH + O2 => 4-Hydroxymethylcatechol + CO2 + H2O + NAD+ | cytosol | 1.14.13.1 | L299_RS0122445 or L299_RS0127760 | -
salicylate,NADH:oxygen oxidoreductase | 2 H+ + m-Cresotic acid + NADH + O2 => 4-Methylcatechol + CO2 + H2O + NAD+ | cytosol | 1.14.13.1 | L299_RS0122445 or L299_RS0127760 | -
salicylate,NADH:oxygen oxidoreductase | 3-Methylsalicylate + 2 H+ + NADH + O2 => 3-Methylcatechol + CO2 + H2O + NAD+ | cytosol | 1.14.13.1 | L299_RS0122445 or L299_RS0127760 | -